blankName (saracardoso/Metabolic_Models): Porphyrin metabolism
Organism: Homo sapiens
18 reactions and 18 genes.

reaction | equation | compartment | EC | gene rule | PMID
MAR04657 | 2-amino-3-oxoadipate + H+ => 5-aminolevulinate + CO2 | mitochondria | 2.3.1.37 | ALAS1 or ALAS2 or CPNE7 | 7592562 Closed in the default model.
MAR04744 | 2 5-aminolevulinate => H+ + 2 H2O + porphobilinogen | cytosol | 4.2.1.24 | ALAD | 15144063, 2394940 Closed in the default model.
MAR04746 | H2O + 4 porphobilinogen => 4 H+ + hydroxymethylbilane + 4 NH3 | cytosol | 2.5.1.61 | HMBS | 1418238
MAR04748 | hydroxymethylbilane => H2O + uroporphyrinogen III | cytosol | 4.2.1.75 | UROS | 3138984, 6466301, 7092213
MAR04750 | 4 H+ + uroporphyrinogen III => 4 CO2 + coproporphyrinogen III | cytosol | 4.1.1.37 | UROD | -
MAR04752 | coproporphyrinogen III + 2 H+ + O2 => 2 CO2 + 2 H2O + protoporphyrinogen IX | cytosol | 1.3.3.3 | CPOX | 11248690, 16176984, 16239244
MAR04757 | 3 O2 + protoporphyrinogen IX => 3 H2O2 + protoporphyrin | cytosol | 1.3.3.4 | PPOX | -
MAR04770 | coproporphyrin III + 6 H+ <=> coproporphyrinogen III | cytosol | - | - | 11281297
MAR04769 | 6 H+ + uroporphyrin I <=> uroporphyrinogen III | cytosol | - | - | 11281297
MAR04771 | H2O + uroporphyrinogen I <=> hydroxymethylbilane | cytosol | - | - | -
MAR04755 | 3 O2 + protoporphyrinogen IX => 3 H2O2 + protoporphyrin | mitochondria | 1.3.3.4 | PPOX | 14535846, 16621625, 9578577
MAR04758 | Fe2+ [mitochondria] + protoporphyrin [mitochondria] => 2 H+ [cytosol] + heme [mitochondria] | several | 4.99.1.1 | FECH | 11175906, 11215517, 11853551, 11947230, 1624416, 182145, 2310748, 3196293, 3702737, 406931, 6425295, 7309736, 8818224, 9712849, 9808757
MAR04764 | biliverdin + H+ + NADH => bilirubin + NAD+ | cytosol | 1.3.1.24 | BLVRB or BLVRA | -
MAR04772 | 4 H+ + uroporphyrinogen I => 4 CO2 + coproporphyrinogen I | cytosol | 4.1.1.37 | UROD | 17360334
MAR04773 | coproporphyrin I + 6 H+ <=> coproporphyrinogen I | cytosol | - | - | 11281297
MAR08634 | biliverdin + H+ + NADPH => bilirubin + NADP+ | cytosol | 1.5.1.30, 1.3.1.24 | BLVRB or BLVRA | -
MAR03991 | 4 Fe2+ + 4 H+ + O2 => 4 Fe3+ + 2 H2O | extracellular | 1.16.3.1 | CP or HPS3 or FXN or FTH1 or FTMT | 16405854, 2154449, 9162052, 9722559
MAR06395 | ascorbate + 2 Fe3+ => dehydroascorbic acid + 2 Fe2+ + 2 H+ | extracellular | 1.-.-.- | CYBRD1 | -